formylTHFbiosynthesisI, formylTHFbiosynthesisII, folatetransformations, glycinebiosynthesisI, purinedegradationII(anaerobic), folatepolyglutamylationI, photorespiration in an organism or community that the file does not name
Subsystem of PlantCoreMetabolism v2.0.0 (sshameer/Sorghum), a genome-scale metabolic model of an organism or community that the file does not name. It holds 3 reactions.

1. GLYOHMETRANS-RXN:NIL (GLYOHMETRANS_RXN_c), EC 2.1.2.1
   L-Serine + Tetrahydrofolate <-> Glycine + H2O + METHYLENE-THF  (cytoplasm)

2. GLYOHMETRANS-RXN:NIL (GLYOHMETRANS_RXN_m), EC 2.1.2.1
   L-Serine + Tetrahydrofolate <-> H2O + METHYLENE-THF + Glycine  (mitochondrion)

3. GLYOHMETRANS-RXN:NIL (GLYOHMETRANS_RXN_p), EC 2.1.2.1
   Tetrahydrofolate + L-Serine <-> Glycine + H2O + METHYLENE-THF  (plastid)